# Ribosome - Acinetobacter baumannii LAC-4
KEGG pathway abal03010
Organism: Acinetobacter baumannii LAC-4 (Prokaryotes > Bacteria > other Gammaproteobacteria > Acinetobacter)
Projected from a reference pathway through KEGG orthologs, so not all of it need apply to this organism.
Class: Genetic Information Processing > Translation

Genes
* ABLAC_24230: 30S ribosomal protein S1 [K02945]
* ABLAC_11360: 30S ribosomal protein S2 [K02967]
* ABLAC_04350: 30S ribosomal protein S3 [K02982]
* ABLAC_04530: 30S ribosomal protein S4 [K02986]
* ABLAC_04460: 30S ribosomal protein S5 [K02988]
* ABLAC_13320: 30S ribosomal protein S6 [K02990]
* ABLAC_29920: 30S ribosomal protein S7 [K02992]
* ABLAC_04430: 30S ribosomal protein S8 [K02994]
* ABLAC_05050: 30S ribosomal protein S9 [K02996]
* ABLAC_04280: 30S ribosomal protein S10 [K02946]
* ABLAC_04520: 30S ribosomal protein S11 [K02948]
* ABLAC_29930: 30S ribosomal protein S12 [K02950]
* ABLAC_04510: 30S ribosomal protein S13 [K02952]
* ABLAC_04420: 30S ribosomal protein S14 [K02954]
* ABLAC_34300: 30S ribosomal protein S15 [K02956]
* ABLAC_03370: 30S ribosomal protein S16 [K02959]
* ABLAC_04380: 30S ribosomal protein S17 [K02961]
* ABLAC_13310: 30S ribosomal protein S18 [K02963]
* ABLAC_04330: 30S ribosomal protein S19 [K02965]
* ABLAC_24500: 30S ribosomal protein S20 [K02968]
* ABLAC_12580: 30S ribosomal protein S21 [K02970]
* ABLAC_35030: 50S ribosomal protein L1 [K02863]
* ABLAC_04320: 50S ribosomal protein L2 [K02886]
* ABLAC_04290: 50S ribosomal protein L3 [K02906]
* ABLAC_04300: 50S ribosomal protein L4 [K02926]
* ABLAC_04410: 50S ribosomal protein L5 [K02931]
* ABLAC_04440: 50S ribosomal protein L6 [K02933]
* ABLAC_35010: 50S ribosomal protein L7/L12 [K02935]
* ABLAC_13300: 50S ribosomal protein L9 [K02939]
* ABLAC_35020: 50S ribosomal protein L10 [K02864]
* ABLAC_35040: 50S ribosomal protein L11 [K02867]
* ABLAC_05060: 50S ribosomal protein L13 [K02871]
* ABLAC_04390: 50S ribosomal protein L14 [K02874]
* ABLAC_04480: 50S ribosomal protein L15 [K02876]
* ABLAC_04360: 50S ribosomal protein L16 [K02878]
* ABLAC_04550: 50S ribosomal protein L17 [K02879]
* ABLAC_04450: 50S ribosomal protein L18 [K02881]
* ABLAC_03400: 50S ribosomal protein L19 [K02884]
* ABLAC_31880: 50S ribosomal protein L20 [K02887]
* ABLAC_07630: 50S ribosomal protein L21 [K02888]
* ABLAC_04340: 50S ribosomal protein L22 [K02890]
* ABLAC_04310: 50S ribosomal protein L23 [K02892]
* ABLAC_04400: 50S ribosomal protein L24 [K02895]
* ABLAC_30220: 50S ribosomal protein L25 [K02897]
* ABLAC_07640: 50S ribosomal protein L27 [K02899]
* ABLAC_33390: 50S ribosomal protein L28 [K02902]
* ABLAC_04370: 50S ribosomal protein L29 [K02904]
* ABLAC_04470: 50S ribosomal protein L30 [K02907]
* ABLAC_34010: 50S ribosomal protein L31 [K02909]
* ABLAC_10550: 50S ribosomal protein L31 [K02909]
* ABLAC_30340: 50S ribosomal protein L32 [K02911]
* ABLAC_33400: 50S ribosomal protein L33 [K02913]
* ABLAC_37880: ribosomal protein L34 [K02914]
* ABLAC_31890: 50S ribosomal protein L35 [K02916]
* ABLAC_04500: 50S ribosomal protein L36 [K02919]
* ABLAC_r00010: 16S ribosomal RNA [K01977]
* ABLAC_r00040: 16S ribosomal RNA [K01977]
* ABLAC_r00070: 16S ribosomal RNA [K01977]
* ABLAC_r00120: 16S ribosomal RNA [K01977]
* ABLAC_r00150: 16S ribosomal RNA [K01977]
* ABLAC_r00180: 16S ribosomal RNA [K01977]
* ABLAC_r00020: 23S ribosomal RNA [K01980]
* ABLAC_r00110: 23S ribosomal RNA [K01980]
* ABLAC_r00140: 23S ribosomal RNA [K01980]
* ABLAC_r00080: 23S ribosomal RNA [K01980]
* ABLAC_r00170: 23S ribosomal RNA [K01980]
* ABLAC_r00050: 23S ribosomal RNA [K01980]
* ABLAC_r00030: 5S ribosomal RNA [K01985]
* ABLAC_r00090: 5S ribosomal RNA [K01985]
* ABLAC_r00060: 5S ribosomal RNA [K01985]
* ABLAC_r00160: 5S ribosomal RNA [K01985]
* ABLAC_r00130: 5S ribosomal RNA [K01985]
* ABLAC_r00100: 5S ribosomal RNA [K01985]
